1261060.4 (emmamglass/bacterialvaginosis_interactions): Folate biosynthesis
Organism: Gardnerella vaginalis JCP7672
8 reactions and 5 genes.
The model file names no subsystems; reactions are grouped by the subsystem or pathway that their identifiers have in BiGG, VMH, KEGG or MetaCyc, so a group may be only a fragment of its pathway.
Gene identifiers with a prefix, such as rha:RHA1_ro06665, appear to be sequence matches in KEGG and can belong to other species.

- L-Glutamine + Chorismate ⇌ ADC + L-Glutamate in the cytosol. Aminodeoxychorismate Synthase (EC 2.6.1.85), encoded by rha:RHA1_ro06665 or hco:LOKO_02855.
- Dihydropteroate + ATP + L-Glutamate → Dihydrofolate + ADP + Phosphate + H+ in the cytosol. 7,8-dihydrofolate synthetase (EC 6.3.2.12, 6.3.2.17), encoded by gvg:HMPREF0421_21186.
- H2O + GTP → Formamidopyrimidine nucleoside triphosphate + H+ in the cytosol. Gtp 8,9-Hydrolase (EC 3.5.4.16), encoded by ful:C4N20_06915.
- H2O + Formamidopyrimidine nucleoside triphosphate ⇌ 2,5-Diaminopyrimidine nucleoside triphosphate + Formate + H+ in the cytosol. Formamidopyrimidine Nucleoside Triphosphate Amidohydrolase (EC 3.5.4.16), encoded by ful:C4N20_06915.
- 2,5-Diaminopyrimidine nucleoside triphosphate ⇌ 2,5-Diamino-6-(5'-triphosphoryl-3',4'-trihydroxy-2'-oxopentyl)- amino-4-oxopyrimidine in the cytosol. 2,5-Diaminopyrimidine Nucleoside Triphosphate Mutase (EC 3.5.4.16), encoded by ful:C4N20_06915.
- 2,5-Diamino-6-(5'-triphosphoryl-3',4'-trihydroxy-2'-oxopentyl)- amino-4-oxopyrimidine → 7,8-Dihydroneopterin 3'-triphosphate + H2O in the cytosol. 2-Amino-4-Hydroxy-6-(Erythro-1,2,3-Trihydroxypropyl) Dihydropteridine Triphosphate Hydrolase (EC 3.5.4.16), encoded by ful:C4N20_06915.
- Dihydroneopterin ⇌ Glycolaldehyde + 6-hydroxymethyl dihydropterin in the cytosol. Dihydroneopterin Aldolase (EC 4.1.2.25), encoded by gvg:HMPREF0421_20443.
- 6-hydroxymethyl dihydropterin + ATP ⇌ 2-Amino-4-hydroxy-6-hydroxymethyl-7-8-dihydropteridinediphosphate + AMP + 2 H+ in the cytosol. 2-amino-4-hydroxy-6-hydroxymethyldihydropteridine diphosphokinase (EC 2.7.6.3), encoded by gvg:HMPREF0421_20443.